GENE ASSOCIATION: llmg 1783PROTEIN CLASS: 2.3.1.41PROTEIN ASSOCIATION: P 2.3.1.41 in an organism or community that the file does not name
Subsystem of (lab-llac1363)-(Lactococcus_lactis_MG1363).seqplus (SystemsBioinformatics/cbmpy-metadraft), a genome-scale metabolic model of an organism or community that the file does not name. It holds 7 reactions and 1 gene.

1. Dodecanoyl acyl carrier proteinmalonyl acyl carrier protein C acyltransferase
   Dodecanoyl acyl carrier protein + Malonyl acyl carrier protein + H -> Acyl carrier Protein + 3 Oxotetradecanoyl acyl carrier protein + CO2  (cytosol)
   Genes: LLMG_RS08945

2. Decanoyl acyl carrier proteinmalonyl acyl carrier protein C acyltransferase
   Decanoyl acyl carrier protein + Malonyl acyl carrier protein + H -> Acyl carrier Protein + CO2 + 3 Oxododecanoyl acyl carrier protein  (cytosol)
   Genes: LLMG_RS08945

3. Octanoyl acyl carrier proteinmalonyl acyl carrier protein C acyltransferase decarboxylating
   Malonyl acyl carrier protein + Octanoyl acyl carrier protein + H -> Acyl carrier Protein + 3 Oxodecanoyl acyl carrier protein + CO2  (cytosol)
   Genes: LLMG_RS08945

4. Butyryl acyl carrier proteinmalonyl acyl carrier proteinC acyltransferase decarboxylating
   Butyryl acyl carrier protein + Malonyl acyl carrier protein + H -> Acyl carrier Protein + CO2 + 3 Oxohexanoyl acyl carrier protein  (cytosol)
   Genes: LLMG_RS08945

5. Hexadecanoyl acyl carrier proteinmalonyl acyl carrier protein C acyltransferase
   Malonyl acyl carrier protein + Hexadecanoyl acyl carrier protein + H -> Acyl carrier Protein + CO2 + 3 Oxooctadecanoyl acp  (cytosol)
   Genes: LLMG_RS08945

6. Tetradecanoyl acyl carrier proteinmalonyl acyl carrier protein C acyltransferase
   Tetradecanoyl acyl carrier protein + Malonyl acyl carrier protein + H -> Acyl carrier Protein + CO2 + 3 Oxohexadecanoyl acp  (cytosol)
   Genes: LLMG_RS08945

7. Hexanoyl acyl carrier proteinmalonyl acyl carrier protein C acyltransferase
   Hexanoyl acyl carrier protein + Malonyl acyl carrier protein + H -> CO2 + Acyl carrier Protein + 3 Oxooctanoyl acyl carrier protein  (cytosol)
   Genes: LLMG_RS08945